Reactions with no subsystem in Salmonella enterica subsp enterica serovar Enteritidis str CDC 2010K 1558
Subsystem of AGORA2 Salmonella enterica subsp enterica serovar Enteritidis str CDC 2010K 1558, a genome-scale metabolic model of Salmonella enterica subsp enterica serovar Enteritidis str CDC 2010K 1558, version 2.01. It holds 31 reactions and 17 genes.

1. ATP synthase (four protons for one ATP), periplasmatic
   ADP [cytosol] + 4 H+ [periplasm] + phosphate [cytosol] → ATP [cytosol] + H2O [cytosol] + 3 H+ [cytosol]

2. cytochrome oxidase bd (ubiquinol-8: 2 protons), periplasmatic
   2 H+ [cytosol] + 0.5 O2 [cytosol] + Ubiquinol-8 [cytosol] → H2O [cytosol] + 2 H+ [periplasm] + Ubiquinone-8 [cytosol]

3. formate dehydrogenase (quinone-8: 2 protons), periplasmatic
   Formate [cytosol] + 3 H+ [cytosol] + Ubiquinone-8 [cytosol] → CO2 [cytosol] + 2 H+ [periplasm] + Ubiquinol-8 [cytosol]

4. frdo, EC 1.18.1.2
   Reduced ferredoxin + NADP+ → Oxidized ferredoxin + H+ + NADPH  (cytosol)
   Genes: SEEE1558_RS26120

5. hydrogenase (ubiquinone-8: 2 protons), periplasmatic
   Hydrogen [cytosol] + 2 H+ [cytosol] + Ubiquinone-8 [cytosol] → 2 H+ [periplasm] + Ubiquinol-8 [cytosol]

6. NADH dehydrogenase (ubiquinone-8 ), EC 1.6.5.3
   H+ + NADH + Ubiquinone-8 → NAD+ + Ubiquinol-8  (cytosol)
   Genes: SEEE1558_RS37555

7. NADH dehydrogenase (ubiquinone-8 & 3.5 protons), periplasmatic
   4.5 H+ [cytosol] + NADH [cytosol] + Ubiquinone-8 [cytosol] → 3.5 H+ [periplasm] + NAD+ [cytosol] + Ubiquinol-8 [cytosol]

8. Nitrate reductase (Ubiquinol-8), periplasmatic
   2 H+ [cytosol] + Nitrate [cytosol] + Ubiquinol-8 [cytosol] → H2O [cytosol] + 2 H+ [periplasm] + Nitrite [cytosol] + Ubiquinone-8 [cytosol]

9. nitrite Reductase (NADH), EC 1.7.1.15
   5 H+ + 3 NADH + Nitrite → 2 H2O + 3 NAD+ + Ammonium  (cytosol)
   Genes: 885380.3.387_51.peg

10. Nitrite reductase (NADP), EC 1.7.1.4
   5 H+ + 3 NADPH + Nitrite → 2 H2O + 3 NADP+ + Ammonium  (cytosol)
   Genes: 885380.3.387_51.peg

11. Cytochrome c nitrite reductase, EC 1.7.2.2
   6 Ferricytochrome c + 2 H2O + Ammonium ⇌ 6 Ferrocytochrome C + 8 H+ + Nitrite  (cytosol)
   Genes: SEEE1558_RS40880

12. Respiratory nitrate reductase, periplasmic (Ubiquinol), periplasmatic
   Nitrate [periplasm] + Ubiquinol-8 [cytosol] → H2O [periplasm] + Nitrite [periplasm] + Ubiquinone-8 [cytosol]

13. Ammonia-forming cytochrome c nitrite reductase, periplasmic (Menaquinol), periplasmatic
   2 H+ [periplasm] + 3 Menaquinol 8 [cytosol] + Nitrite [periplasm] → 2 H2O [periplasm] + 3 Menaquinone 8 [cytosol] + Ammonium [periplasm]

14. Hydrogenase (menaquinone8: 2 protons), periplasmatic
   Hydrogen [cytosol] + 2 H+ [cytosol] + Menaquinone 8 [cytosol] → 2 H+ [periplasm] + Menaquinol 8 [cytosol]

15. Cytochrome oxidase, proton pump (Menaquinol), periplasmatic
   4 H+ [cytosol] + Menaquinol 8 [cytosol] + 0.5 O2 [cytosol] → H2O [cytosol] + 4 H+ [periplasm] + Menaquinone 8 [cytosol]

16. NADH dehydrogenase (menaquinone-8 & 0 protons), EC 1.6.5.3
   H+ + Menaquinone 8 + NADH → Menaquinol 8 + NAD+  (cytosol)
   Genes: SEEE1558_RS37555

17. cytochrome oxidase bd (menaquinol-8: 2 protons), periplasmatic
   2 H+ [cytosol] + Menaquinol 8 [cytosol] + 0.5 O2 [cytosol] → H2O [cytosol] + 2 H+ [periplasm] + Menaquinone 8 [cytosol]

18. bio1
   0.0030965 10-Formyltetrahydrofolate + 0.0030965 2-Demethylmenaquinone 8 + 0.0030965 5-Methyltetrahydrofolate + 0.0030965 acyl carrier protein + 0.025011 Peptidoglycan polymer (n subunits) + 0.0030965 Adenosylcobalamin + 0.42793 L-alanine + 0.0030965 S-Adenosyl-L-methionine + 0.2467 L-arginine + 0.20083 L-asparagine + 0.20083 L-aspartate + 40.1102 ATP + 0.0030965 calcium(2+) + 0.0030965 Chloride + 0.010648 cardiolipin (tetraoctadecanoyl, n-C18:0) + 0.010648 cardiolipin (14-methyl-hexadecanoyl, anteiso-C17) + 0.010648 cardiolipin (15-methyl-hexadecanoyl, iso-C17) + 0.0030965 CoA + 0.0030965 Co2+ + 0.025011 core oligosaccharide lipid A + 0.084104 CTP + 0.0030965 Cu2+ + 0.076147 L-cysteine + 0.01538 dATP + 0.016661 dCTP + 0.016661 dGTP + DNA replication + 0.02504 dTDP-L-rhamnose + 0.01538 dTTP + 0.0030965 FAD + 0.0030965 Fe2+ + 0.0030965 Fe3+ + 0.21909 L-glutamine + 0.21909 L-glutamate + 0.50987 Glycine + 0.0030965 Reduced glutathione + 0.13541 GTP + 35.5403 H2O + 0.079264 L-histidine + 0.2418 L-isoleucine + 0.0030965 potassium + 0.02504 KDO(2)-lipid IV(A) with laurate + 0.37539 L-leucine + 0.28544 L-lysine + 0.1278 L-methionine + 0.0030965 magnesium + 0.0030965 Mn2+ + 0.0030965 Menaquinone 8 + 0.0030965 NAD+ + 0.0030965 NADP+ + 0.010648 phosphatidylethanolamine (dioctadecanoyl, n-C18:0) + 0.010648 Phosphatidylethanolamine (14-methyl-hexadecanoyl, anteiso-C17) + 0.010648 Phosphatidylethanolamine (15-methyl-hexadecanoyl, iso-C17) + 0.010648 Phosphatidylglycerol (dioctadecanoyl, n-C18:0) + 0.010648 Phosphatidylglycerol (14-methyl-hexadecanoyl, anteiso-C17) + 0.010648 Phosphatidylglycerol (15-methyl-hexadecanoyl, iso-C17) + 0.15452 L-phenylalanine + 0.0030965 Protoheme + 0.18435 L-proline + Protein biosynthesis + 0.0030965 Putrescine + 0.0030965 Pyridoxal 5-phosphate + 0.0030965 Ubiquinone-8 + 0.0030965 Riboflavin + RNA transcription + 0.17946 L-serine + 0.0030965 Siroheme + 0.0030965 sulfate + 0.0030965 Spermidine + 0.0030965 5,6,7,8-Tetrahydrofolate + 0.0030965 Thiamine diphosphate + 0.21107 L-threonine + 0.047202 L-tryptophan + 0.12068 L-tyrosine + 0.025011 Undecaprenyl diphosphate + 0.090832 UTP + 0.35223 L-valine + 0.0030965 Zinc → 0.025011 Peptidoglycan polymer (n-1 subunits) + 40 ADP + 0.0030965 apoprotein + Produced biomass + 0.0030965 Cobinamide + 0.0030965 5,6-Dimethylbenzimidazole + 40 H+ + 39.9969 phosphate + 0.4846 Diphosphate  (cytosol)

19. Dimethyl sulfoxide reductase (Menaquinol 8), EC 1.8.5.3
   Dimethyl sulfoxide + Menaquinol 8 → Dimethyl sulfide + H2O + Menaquinone 8  (cytosol)
   Genes: (SEEE1558_RS31350 or SEEE1558_RS32780) and (SEEE1558_RS41035 or SEEE1558_RS31345) and (SEEE1558_RS41040 or SEEE1558_RS32790 or SEEE1558_RS31340)

20. Dimethyl sulfoxide reductase (Menaquinol), periplasmatic
   Dimethyl sulfoxide [periplasm] + Menaquinol 8 [cytosol] → Dimethyl sulfide [periplasm] + H2O [periplasm] + Menaquinone 8 [cytosol]

21. Nitrate reductase (Menaquinol-8), periplasmatic
   2 H+ [cytosol] + Menaquinol 8 [cytosol] + Nitrate [cytosol] → H2O [cytosol] + 2 H+ [periplasm] + Menaquinone 8 [cytosol] + Nitrite [cytosol]

22. Respiratory nitrate reductase, periplasmic (Menaquinol), periplasmatic
   Menaquinol 8 [cytosol] + Nitrate [periplasm] → H2O [periplasm] + Menaquinone 8 [cytosol] + Nitrite [periplasm]

23. Ammonia-forming cytochrome c nitrite reductase, periplasmic (Ubiquinol), periplasmatic
   2 H+ [periplasm] + Nitrite [periplasm] + 3 Ubiquinol-8 [cytosol] → 2 H2O [periplasm] + Ammonium [periplasm] + 3 Ubiquinone-8 [cytosol]

24. Trimethylamine N-oxide reductase (menaquinol 8), EC 1.6.6.9
   H+ + Menaquinol 8 + Trimethylamine N-oxide → H2O + Menaquinone 8 + trimethylamine  (cytosol)
   Genes: (SEEE1558_RS32780 or SEEE1558_RS31350) and (SEEE1558_RS31345 or SEEE1558_RS41035) and (SEEE1558_RS31340 or SEEE1558_RS41040 or SEEE1558_RS32790)

25. Trimethylamine N-oxide reductase menaquinol 8 (extracellular) irreversible, periplasmatic
   H+ [periplasm] + Menaquinol 8 [cytosol] + Trimethylamine N-oxide [periplasm] → H2O [periplasm] + Menaquinone 8 [cytosol] + trimethylamine [periplasm]

26. Trimethylamine N-oxide reductase demethylmenaquinol 8 (extracellular), periplasmatic
   2-Demethylmenaquinol 8 [cytosol] + H+ [periplasm] + Trimethylamine N-oxide [periplasm] ⇌ 2-Demethylmenaquinone 8 [cytosol] + H2O [periplasm] + trimethylamine [periplasm]

27. Hydrogenase (Demethylmenaquinone-8: 2 protons), EC 1.12.99.6
   2-Demethylmenaquinone 8 + Hydrogen → 2-Demethylmenaquinol 8  (cytosol)
   Genes: (SEEE1558_RS35930 or SEEE1558_RS34620 or SEEE1558_RS45425) and (SEEE1558_RS45410 or SEEE1558_RS35935 or SEEE1558_RS34615)

28. Dimethyl sulfoxide reductase (Demethylmenaquinol 8), EC 1.8.5.3
   2-Demethylmenaquinol 8 + Dimethyl sulfoxide → 2-Demethylmenaquinone 8 + Dimethyl sulfide + H2O  (cytosol)
   Genes: (SEEE1558_RS31345 or SEEE1558_RS41035) and (SEEE1558_RS41040 or SEEE1558_RS32790 or SEEE1558_RS31340) and (SEEE1558_RS31350 or SEEE1558_RS32780)

29. NADH dehydrogenase (demethylmenaquinone-8 & 0 protons), EC 1.6.5.3
   2-Demethylmenaquinone 8 + H+ + NADH → 2-Demethylmenaquinol 8 + NAD+  (cytosol)
   Genes: SEEE1558_RS37555

30. Dimethyl sulfoxide reductase (2-demethylmenaquinone), periplasmatic
   2-Demethylmenaquinol 8 [cytosol] + Dimethyl sulfoxide [periplasm] → 2-Demethylmenaquinone 8 [cytosol] + Dimethyl sulfide [periplasm] + H2O [periplasm]

31. Trimethylamine N-oxide reductase (demethylmenaquinol 8), EC 1.6.6.9
   2-Demethylmenaquinol 8 + H+ + Trimethylamine N-oxide → 2-Demethylmenaquinone 8 + H2O + trimethylamine  (cytosol)
   Genes: (SEEE1558_RS32780 or SEEE1558_RS31350) and (SEEE1558_RS31345 or SEEE1558_RS41035) and (SEEE1558_RS31340 or SEEE1558_RS32790 or SEEE1558_RS41040)